AGORA2 Salmonella enterica subsp enterica serovar Montevideo str 366867: Transport, periplasmatic (part 1 of 6)
Organism: Salmonella enterica subsp enterica serovar Montevideo str 366867
1077 reactions.

1. (S)-propane-1,2-diol diffusion extracellular to periplasm (12PPD_Stex)
   (S)-propane-1,2-diol [extracellular space] <=> (S)-propane-1,2-diol [periplasm]

2. S-Propane-1,2-diol facilitated transport, periplasmatic (12PPDtpp)
   (S)-propane-1,2-diol [periplasm] <=> (S)-propane-1,2-diol [cytosol]

3. 1,5-Diaminopentane diffusion extracellular to periplasm (15DAPtex)
   1,5-Diaminopentane [extracellular space] <=> 1,5-Diaminopentane [periplasm]

4. Lysine/Cadaverine antiporter, periplasmatic (CADVtpp)
   1,5-Diaminopentane [cytosol] + proton [periplasm] + L-lysine [periplasm] <=> 1,5-Diaminopentane [periplasm] + proton [cytosol] + L-lysine [cytosol]

5. L-lysine reversible transport via proton symport, periplasmatic (LYSt2rpp)
   proton [periplasm] + L-lysine [periplasm] <=> proton [cytosol] + L-lysine [cytosol]

6. L-lysine transport out via proton antiport (cytoplasm to extracellular), periplasmatic (LYSt3pp)
   proton [periplasm] + L-lysine [cytosol] => proton [cytosol] + L-lysine [periplasm]

7. L-lysine diffusion extracellular to periplasm (LYS_Ltex)
   L-lysine [extracellular space] <=> L-lysine [periplasm]

8. 1,5-Diaminopentane (cadaverine) export, periplasmatic (15DAPtpp)
   1,5-Diaminopentane [cytosol] => 1,5-Diaminopentane [periplasm]

9. 1-hydroxy S-ibuprofen-glucuronide diffusion extracellular to periplasm (1HIBUPGLU_Stex)
   1-hydroxy S-ibuprofen-glucuronide [extracellular space] <=> 1-hydroxy S-ibuprofen-glucuronide [periplasm]

10. Glucuronate transport in via proton symport (in),1-hydroxy S-ibuprofen-glucuronide, periplasmatic (1HIBUPGLU_St2pp)
   1-hydroxy S-ibuprofen-glucuronide [periplasm] + proton [periplasm] => 1-hydroxy S-ibuprofen-glucuronide [cytosol] + proton [cytosol]

11. beta-glucuronidase reaction product export,1-hydroxy S-ibuprofen, periplasmatic (1HIBUP_Stepp)
   1-hydroxy S-ibuprofen [cytosol] => 1-hydroxy S-ibuprofen [periplasm]

12. 1-hydroxy S-ibuprofen diffusion extracellular to periplasm (1HIBUP_Stex)
   1-hydroxy S-ibuprofen [extracellular space] <=> 1-hydroxy S-ibuprofen [periplasm]

13. 1-OH-midazolam-glucuronide diffusion extracellular to periplasm (1HMDGLUCtex)
   1-OH-midazolam-glucuronide [extracellular space] <=> 1-OH-midazolam-glucuronide [periplasm]

14. Glucuronate transport in via proton symport 1-OH-midazolam-glucuronide, periplasmatic (1HMDGLUCt2pp)
   1-OH-midazolam-glucuronide [periplasm] + proton [periplasm] => 1-OH-midazolam-glucuronide [cytosol] + proton [cytosol]

15. beta-glucuronidase reaction product export 1-OH-midazolam, periplasmatic (1OHMDZtepp)
   1-OH-midazolam [cytosol] => 1-OH-midazolam [periplasm]

16. 1-OH-midazolam diffusion extracellular to periplasm (1OHMDZtex)
   1-OH-midazolam [extracellular space] <=> 1-OH-midazolam [periplasm]

17. 2-Dehydro-3-deoxy-D-gluconate diffusion extracellular to periplasm (2DDGLCNtex)
   2-Dehydro-3-deoxy-D-gluconate [extracellular space] <=> 2-Dehydro-3-deoxy-D-gluconate [periplasm]

18. 2-dehydro-3-deoxy-D-gluconate transport via proton symport, reversible, periplasmatic (DDGLCNt2rpp)
   2-Dehydro-3-deoxy-D-gluconate [periplasm] + proton [periplasm] <=> 2-Dehydro-3-deoxy-D-gluconate [cytosol] + proton [cytosol]

19. 2-Demethylmenaquinone 8 diffusion extracellular to periplasm (2DMMQ8tex)
   2-Demethylmenaquinone 8 [extracellular space] <=> 2-Demethylmenaquinone 8 [periplasm]

20. 2-Demethylmenaquinone 8 uptake via ABC transporter, periplasmatic (2DMMQ8abcpp)
   2-Demethylmenaquinone 8 [periplasm] + ATP [cytosol] + Water [cytosol] => 2-Demethylmenaquinone 8 [cytosol] + ADP [cytosol] + proton [cytosol] + hydrogenphosphate [cytosol]

21. 2-hydroxy-atorvastatin-acyl-glucuronide diffusion extracellular to periplasm (2HATVACIDGLUCtex)
   2-hydroxy-atorvastatin-acyl-glucuronide [extracellular space] <=> 2-hydroxy-atorvastatin-acyl-glucuronide [periplasm]

22. Glucuronate transport in via proton symport 2-hydroxy-atorvastatin-acyl-glucuronide, periplasmatic (2HATVACIDGLUCt2pp)
   2-hydroxy-atorvastatin-acyl-glucuronide [periplasm] + proton [periplasm] => 2-hydroxy-atorvastatin-acyl-glucuronide [cytosol] + proton [cytosol]

23. beta-glucuronidase reaction product export 2-hydroxy-atorvastatin-acid / ortho-hydroxy-atorvastatin acid, periplasmatic (2HATVACIDtepp)
   2-hydroxy-atorvastatin-acid / ortho-hydroxy-atorvastatin acid [cytosol] => 2-hydroxy-atorvastatin-acid / ortho-hydroxy-atorvastatin acid [periplasm]

24. 2-hydroxy-atorvastatin-acid / ortho-hydroxy-atorvastatin acid diffusion extracellular to periplasm (2HATVACIDtex)
   2-hydroxy-atorvastatin-acid / ortho-hydroxy-atorvastatin acid [extracellular space] <=> 2-hydroxy-atorvastatin-acid / ortho-hydroxy-atorvastatin acid [periplasm]

25. 2-hydroxy-atorvastatin-lactone-glucuronide diffusion extracellular to periplasm (2HATVLACGLUCtex)
   2-hydroxy-atorvastatin-lactone-glucuronide [extracellular space] <=> 2-hydroxy-atorvastatin-lactone-glucuronide [periplasm]

26. Glucuronate transport in via proton symport 2-hydroxy-atorvastatin-lactone-glucuronide, periplasmatic (2HATVLACGLUCt2pp)
   2-hydroxy-atorvastatin-lactone-glucuronide [periplasm] + proton [periplasm] => 2-hydroxy-atorvastatin-lactone-glucuronide [cytosol] + proton [cytosol]

27. beta-glucuronidase reaction product export 2-hydroxy-atorvastatin-lactone / ortho-hydroxy-atorvastatin lactone, periplasmatic (2HATVLACtepp)
   2-hydroxy-atorvastatin-lactone / ortho-hydroxy-atorvastatin lactone [cytosol] => 2-hydroxy-atorvastatin-lactone / ortho-hydroxy-atorvastatin lactone [periplasm]

28. 2-hydroxy-atorvastatin-lactone / ortho-hydroxy-atorvastatin lactone diffusion extracellular to periplasm (2HATVLACtex)
   2-hydroxy-atorvastatin-lactone / ortho-hydroxy-atorvastatin lactone [extracellular space] <=> 2-hydroxy-atorvastatin-lactone / ortho-hydroxy-atorvastatin lactone [periplasm]

29. 2-hydroxy S-ibuprofen-glucuronide diffusion extracellular to periplasm (2HIBUPGLU_Stex)
   2-hydroxy S-ibuprofen-glucuronide [extracellular space] <=> 2-hydroxy S-ibuprofen-glucuronide [periplasm]

30. Glucuronate transport in via proton symport (in),2-hydroxy S-ibuprofen-glucuronide, periplasmatic (2HIBUPGLU_St2pp)
   2-hydroxy S-ibuprofen-glucuronide [periplasm] + proton [periplasm] => 2-hydroxy S-ibuprofen-glucuronide [cytosol] + proton [cytosol]

31. beta-glucuronidase reaction product export,2-hydroxy-S-ibuprofen, periplasmatic (2HIBUP_Stepp)
   2-hydroxy-S-ibuprofen [cytosol] => 2-hydroxy-S-ibuprofen [periplasm]

32. 2-hydroxy-S-ibuprofen diffusion extracellular to periplasm (2HIBUP_Stex)
   2-hydroxy-S-ibuprofen [extracellular space] <=> 2-hydroxy-S-ibuprofen [periplasm]

33. 2-Hydroxy Carbamazepine Glucuronide diffusion extracellular to periplasm (2OH_CBZ_GLCtex)
   2-Hydroxy Carbamazepine Glucuronide [extracellular space] <=> 2-Hydroxy Carbamazepine Glucuronide [periplasm]

34. Glucuronate transport in via proton symport 2-Hydroxy Carbamazepine Glucuronide, periplasmatic (2OH_CBZ_GLCt2pp)
   2-Hydroxy Carbamazepine Glucuronide [periplasm] + proton [periplasm] => 2-Hydroxy Carbamazepine Glucuronide [cytosol] + proton [cytosol]

35. beta-glucuronidase reaction product export 2-Hydroxycarbamazepine, periplasmatic (2OH_CBZtepp)
   2-Hydroxycarbamazepine [cytosol] => 2-Hydroxycarbamazepine [periplasm]

36. 2-Hydroxycarbamazepine diffusion extracellular to periplasm (2OH_CBZtex)
   2-Hydroxycarbamazepine [extracellular space] <=> 2-Hydroxycarbamazepine [periplasm]

37. 2-Hydroxymetronidazole Glucuronide diffusion extracellular to periplasm (2OH_MTZ_GLCtex)
   2-Hydroxymetronidazole Glucuronide [extracellular space] <=> 2-Hydroxymetronidazole Glucuronide [periplasm]

38. Glucuronate transport in via proton symport 2-Hydroxymetronidazole Glucuronide, periplasmatic (2OH_MTZ_GLCt2pp)
   2-Hydroxymetronidazole Glucuronide [periplasm] + proton [periplasm] => 2-Hydroxymetronidazole Glucuronide [cytosol] + proton [cytosol]

39. beta-glucuronidase reaction product export 2-Hydroxymetronidazole, periplasmatic (2OH_MTZtepp)
   2-Hydroxymetronidazole [cytosol] => 2-Hydroxymetronidazole [periplasm]

40. 2-Hydroxymetronidazole diffusion extracellular to periplasm (2OH_MTZtex)
   2-Hydroxymetronidazole [extracellular space] <=> 2-Hydroxymetronidazole [periplasm]

41. (3,4-dihydroxyphenyl)acetate diffusion extracellular to periplasm (34DHPHAtex)
   (3,4-dihydroxyphenyl)acetate [extracellular space] <=> (3,4-dihydroxyphenyl)acetate [periplasm]

42. (3,4-dihydroxyphenyl)acetate transport in via proton symport reversible, periplasmatic (34DHPHAt2rpp)
   (3,4-dihydroxyphenyl)acetate [periplasm] + proton [periplasm] <=> (3,4-dihydroxyphenyl)acetate [cytosol] + proton [cytosol]

43. L-dopa diffusion extracellular to periplasm (34DHPHEtex)
   L-dopa [extracellular space] <=> L-dopa [periplasm]

44. L-Dopa/Dopamine antiport, periplasmatic (DOPA34DHPHEtpp)
   L-dopa [periplasm] + Dopamine [cytosol] <=> L-dopa [cytosol] + Dopamine [periplasm]

45. Dopamine diffusion extracellular to periplasm (DOPAtex)
   Dopamine [extracellular space] <=> Dopamine [periplasm]

46. 3-hydroxy S-ibuprofen-glucuronide diffusion extracellular to periplasm (3HIBUPGLU_Stex)
   3-hydroxy S-ibuprofen-glucuronide [extracellular space] <=> 3-hydroxy S-ibuprofen-glucuronide [periplasm]

47. Glucuronate transport in via proton symport (in),3-hydroxy S-ibuprofen-glucuronide, periplasmatic (3HIBUPGLU_St2pp)
   3-hydroxy S-ibuprofen-glucuronide [periplasm] + proton [periplasm] => 3-hydroxy S-ibuprofen-glucuronide [cytosol] + proton [cytosol]

48. beta-glucuronidase reaction product export,3-hydroxy S-ibuprofen, periplasmatic (3HIBUP_Stepp)
   3-hydroxy S-ibuprofen [cytosol] => 3-hydroxy S-ibuprofen [periplasm]

49. 3-hydroxy S-ibuprofen diffusion extracellular to periplasm (3HIBUP_Stex)
   3-hydroxy S-ibuprofen [extracellular space] <=> 3-hydroxy S-ibuprofen [periplasm]

50. 3-Hydroxyphenylacetate diffusion extracellular to periplasm (3HPHACtex)
   3-Hydroxyphenylacetate [extracellular space] <=> 3-Hydroxyphenylacetate [periplasm]

51. 3-Hydroxyphenylacetate transport in via proton symport reversible, periplasmatic (33HPHACt2rpp)
   3-Hydroxyphenylacetate [periplasm] + proton [periplasm] <=> 3-Hydroxyphenylacetate [cytosol] + proton [cytosol]

52. beta-glucuronidase reaction product export 3-methoxy-acetaminophen, periplasmatic (3MEACMPtepp)
   3-methoxy-acetaminophen [cytosol] => 3-methoxy-acetaminophen [periplasm]

53. 3-methoxy-acetaminophen diffusion extracellular to periplasm (3MEACMPtex)
   3-methoxy-acetaminophen [extracellular space] <=> 3-methoxy-acetaminophen [periplasm]

54. 3-Hydroxy Carbamazepine Glucuronide diffusion extracellular to periplasm (3OH_CBZ_GLCtex)
   3-Hydroxy Carbamazepine Glucuronide [extracellular space] <=> 3-Hydroxy Carbamazepine Glucuronide [periplasm]

55. Glucuronate transport in via proton symport 3-Hydroxy Carbamazepine Glucuronide, periplasmatic (3OH_CBZ_GLCt2pp)
   3-Hydroxy Carbamazepine Glucuronide [periplasm] + proton [periplasm] => 3-Hydroxy Carbamazepine Glucuronide [cytosol] + proton [cytosol]

56. beta-glucuronidase reaction product export 3-Hydroxycarbamazepine, periplasmatic (3OH_CBZtepp)
   3-Hydroxycarbamazepine [cytosol] => 3-Hydroxycarbamazepine [periplasm]

57. 3-Hydroxycarbamazepine diffusion extracellular to periplasm (3OH_CBZtex)
   3-Hydroxycarbamazepine [extracellular space] <=> 3-Hydroxycarbamazepine [periplasm]

58. 3-Hydroxydesloratadine Glucuronide diffusion extracellular to periplasm (3OH_DLOR_GLCtex)
   3-Hydroxydesloratadine Glucuronide [extracellular space] <=> 3-Hydroxydesloratadine Glucuronide [periplasm]

59. Glucuronate transport in via proton symport 3-Hydroxydesloratadine Glucuronide, periplasmatic (3OH_DLOR_GLCt2pp)
   3-Hydroxydesloratadine Glucuronide [periplasm] + proton [periplasm] => 3-Hydroxydesloratadine Glucuronide [cytosol] + proton [cytosol]

60. beta-glucuronidase reaction product export 3-Hydroxydesloratadine, periplasmatic (3OH_DLORtepp)
   3-Hydroxydesloratadine [cytosol] => 3-Hydroxydesloratadine [periplasm]

61. 3-Hydroxydesloratadine diffusion extracellular to periplasm (3OH_DLORtex)
   3-Hydroxydesloratadine [extracellular space] <=> 3-Hydroxydesloratadine [periplasm]

62. 3-Hydroxy N-Desethylamiodarone Glucuronide (3-Hydroxy_MDEA_Glc) (M15) diffusion extracellular to periplasm (3OH_MDEA_GLCtex)
   3-Hydroxy N-Desethylamiodarone Glucuronide (3-Hydroxy_MDEA_Glc) (M15) [extracellular space] <=> 3-Hydroxy N-Desethylamiodarone Glucuronide (3-Hydroxy_MDEA_Glc) (M15) [periplasm]

63. Glucuronate transport in via proton symport 3-Hydroxy N-Desethylamiodarone Glucuronide (3-Hydroxy_MDEA_Glc) (M15), periplasmatic (3OH_MDEA_GLCt2pp)
   3-Hydroxy N-Desethylamiodarone Glucuronide (3-Hydroxy_MDEA_Glc) (M15) [periplasm] + proton [periplasm] => 3-Hydroxy N-Desethylamiodarone Glucuronide (3-Hydroxy_MDEA_Glc) (M15) [cytosol] + proton [cytosol]

64. beta-glucuronidase reaction product export 3-Hydroxy N-Desethylamiodarone (3-Hydroxy_MDEA) (M8), periplasmatic (3OH_MDEAtepp)
   3-Hydroxy N-Desethylamiodarone (3-Hydroxy_MDEA) (M8) [cytosol] => 3-Hydroxy N-Desethylamiodarone (3-Hydroxy_MDEA) (M8) [periplasm]

65. 3-Hydroxy N-Desethylamiodarone (3-Hydroxy_MDEA) (M8) diffusion extracellular to periplasm (3OH_MDEAtex)
   3-Hydroxy N-Desethylamiodarone (3-Hydroxy_MDEA) (M8) [extracellular space] <=> 3-Hydroxy N-Desethylamiodarone (3-Hydroxy_MDEA) (M8) [periplasm]

66. 3-Hydroxymorphinan O-Glucuronide diffusion extracellular to periplasm (3OH_MXN_GLCtex)
   3-Hydroxymorphinan O-Glucuronide [extracellular space] <=> 3-Hydroxymorphinan O-Glucuronide [periplasm]

67. Glucuronate transport in via proton symport 3-Hydroxymorphinan O-Glucuronide, periplasmatic (3OH_MXN_GLCt2pp)
   3-Hydroxymorphinan O-Glucuronide [periplasm] + proton [periplasm] => 3-Hydroxymorphinan O-Glucuronide [cytosol] + proton [cytosol]

68. beta-glucuronidase reaction product export 3-Hydroxymorphinan, periplasmatic (3OH_MXNtepp)
   3-Hydroxymorphinan [cytosol] => 3-Hydroxymorphinan [periplasm]

69. 3-Hydroxymorphinan diffusion extracellular to periplasm (3OH_MXNtex)
   3-Hydroxymorphinan [extracellular space] <=> 3-Hydroxymorphinan [periplasm]

70. 4-Aminobutanoate diffusion extracellular to periplasm (4ABUTtex)
   4-Aminobutanoate [extracellular space] <=> 4-Aminobutanoate [periplasm]

71. Transport of 4-Aminobutyrate  via Proton Symport, Reversible, periplasmatic (ABUTt2rpp)
   4-Aminobutanoate [periplasm] + proton [periplasm] <=> 4-Aminobutanoate [cytosol] + proton [cytosol]

72. 4-Dehydroxytempol 1-O-Glucuronide diffusion extracellular to periplasm (4DH_TPNO_1GLCtex)
   4-Dehydroxytempol 1-O-Glucuronide [extracellular space] <=> 4-Dehydroxytempol 1-O-Glucuronide [periplasm]

73. Glucuronate transport in via proton symport 4-Dehydroxytempol 1-O-Glucuronide, periplasmatic (4DH_TPNO_1GLCt2pp)
   4-Dehydroxytempol 1-O-Glucuronide [periplasm] + proton [periplasm] => 4-Dehydroxytempol 1-O-Glucuronide [cytosol] + proton [cytosol]

74. beta-glucuronidase reaction product export 4-Dehydroxytempol, periplasmatic (4DH_TPNOtepp)
   4-Dehydroxytempol [cytosol] => 4-Dehydroxytempol [periplasm]

75. 4-Dehydroxytempol diffusion extracellular to periplasm (4DH_TPNOtex)
   4-Dehydroxytempol [extracellular space] <=> 4-Dehydroxytempol [periplasm]

76. 4-OH-midazolam-glucuronide diffusion extracellular to periplasm (4HMDGLUCtex)
   4-OH-midazolam-glucuronide [extracellular space] <=> 4-OH-midazolam-glucuronide [periplasm]

77. Glucuronate transport in via proton symport 4-OH-midazolam-glucuronide, periplasmatic (4HMDGLUCt2pp)
   4-OH-midazolam-glucuronide [periplasm] + proton [periplasm] => 4-OH-midazolam-glucuronide [cytosol] + proton [cytosol]

78. (4-hydroxyphenyl)acetaldehyde diffusion extracellular to periplasm (4HOXPACDtex)
   (4-hydroxyphenyl)acetaldehyde [extracellular space] <=> (4-hydroxyphenyl)acetaldehyde [periplasm]

79. (4-hydroxyphenyl)acetaldehyde transport in via proton symport reversible, periplasmatic (4HOXPACDt2rpp)
   (4-hydroxyphenyl)acetaldehyde [periplasm] + proton [periplasm] <=> (4-hydroxyphenyl)acetaldehyde [cytosol] + proton [cytosol]

80. beta-glucuronidase reaction product export 4-OH-midazolam, periplasmatic (4OHMDZtepp)
   4-OH-midazolam [cytosol] => 4-OH-midazolam [periplasm]

81. 4-OH-midazolam diffusion extracellular to periplasm (4OHMDZtex)
   4-OH-midazolam [extracellular space] <=> 4-OH-midazolam [periplasm]

82. 4-Hydroxydiclofenac Glucuronide diffusion extracellular to periplasm (4OH_DCF_GLCtex)
   4-Hydroxydiclofenac Glucuronide [extracellular space] <=> 4-Hydroxydiclofenac Glucuronide [periplasm]

83. Glucuronate transport in via proton symport 4-Hydroxydiclofenac Glucuronide, periplasmatic (4OH_DCF_GLCt2pp)
   4-Hydroxydiclofenac Glucuronide [periplasm] + proton [periplasm] => 4-Hydroxydiclofenac Glucuronide [cytosol] + proton [cytosol]

84. beta-glucuronidase reaction product export 4-Hydroxydiclofenac, periplasmatic (4OH_DCFtepp)
   4-Hydroxydiclofenac [cytosol] => 4-Hydroxydiclofenac [periplasm]

85. 4-Hydroxydiclofenac diffusion extracellular to periplasm (4OH_DCFtex)
   4-Hydroxydiclofenac [extracellular space] <=> 4-Hydroxydiclofenac [periplasm]

86. 4-Hydroxybenzyl Ketoprofen Glucuronide diffusion extracellular to periplasm (4OH_KP_GLCtex)
   4-Hydroxybenzyl Ketoprofen Glucuronide [extracellular space] <=> 4-Hydroxybenzyl Ketoprofen Glucuronide [periplasm]

87. Glucuronate transport in via proton symport 4-Hydroxybenzyl Ketoprofen Glucuronide, periplasmatic (4OH_KP_GLCt2pp)
   4-Hydroxybenzyl Ketoprofen Glucuronide [periplasm] + proton [periplasm] => 4-Hydroxybenzyl Ketoprofen Glucuronide [cytosol] + proton [cytosol]

88. beta-glucuronidase reaction product export 4-Hydroxybenzyl Ketoprofen, periplasmatic (4OH_KPtepp)
   4-Hydroxybenzyl Ketoprofen [cytosol] => 4-Hydroxybenzyl Ketoprofen [periplasm]

89. 4-Hydroxybenzyl Ketoprofen diffusion extracellular to periplasm (4OH_KPtex)
   4-Hydroxybenzyl Ketoprofen [extracellular space] <=> 4-Hydroxybenzyl Ketoprofen [periplasm]

90. 4-Hydroxy Levamisole Glucuronide diffusion extracellular to periplasm (4OH_LEVOLE_GLCtex)
   4-Hydroxy Levamisole Glucuronide [extracellular space] <=> 4-Hydroxy Levamisole Glucuronide [periplasm]

91. Glucuronate transport in via proton symport 4-Hydroxy Levamisole Glucuronide, periplasmatic (4OH_LEVOLE_GLCt2pp)
   4-Hydroxy Levamisole Glucuronide [periplasm] + proton [periplasm] => 4-Hydroxy Levamisole Glucuronide [cytosol] + proton [cytosol]

92. beta-glucuronidase reaction product export 4-Hydroxy Levamisole (M1), periplasmatic (4OH_LEVOLEtepp)
   4-Hydroxy Levamisole (M1) [cytosol] => 4-Hydroxy Levamisole (M1) [periplasm]

93. 4-Hydroxy Levamisole (M1) diffusion extracellular to periplasm (4OH_LEVOLEtex)
   4-Hydroxy Levamisole (M1) [extracellular space] <=> 4-Hydroxy Levamisole (M1) [periplasm]

94. 4-Hydroxymethamphetamine Glucuronide diffusion extracellular to periplasm (4OH_METH_GLCtex)
   4-Hydroxymethamphetamine Glucuronide [extracellular space] <=> 4-Hydroxymethamphetamine Glucuronide [periplasm]

95. Glucuronate transport in via proton symport 4-Hydroxymethamphetamine Glucuronide, periplasmatic (4OH_METH_GLCt2pp)
   4-Hydroxymethamphetamine Glucuronide [periplasm] + proton [periplasm] => 4-Hydroxymethamphetamine Glucuronide [cytosol] + proton [cytosol]

96. beta-glucuronidase reaction product export 4-Hydroxymethamphetamine, periplasmatic (4OH_METHtepp)
   4-Hydroxymethamphetamine [cytosol] => 4-Hydroxymethamphetamine [periplasm]

97. 4-Hydroxymethamphetamine diffusion extracellular to periplasm (4OH_METHtex)
   4-Hydroxymethamphetamine [extracellular space] <=> 4-Hydroxymethamphetamine [periplasm]

98. 4-Hydroxypropranolol Glucuronide diffusion extracellular to periplasm (4OH_PROPL_GLCtex)
   4-Hydroxypropranolol Glucuronide [extracellular space] <=> 4-Hydroxypropranolol Glucuronide [periplasm]

99. Glucuronate transport in via proton symport 4-Hydroxypropranolol Glucuronide, periplasmatic (4OH_PROPL_GLCt2pp)
   4-Hydroxypropranolol Glucuronide [periplasm] + proton [periplasm] => 4-Hydroxypropranolol Glucuronide [cytosol] + proton [cytosol]

100. beta-glucuronidase reaction product export 4-Hydroxypropanolol, periplasmatic (4OH_PROPLtepp)
   4-Hydroxypropanolol [cytosol] => 4-Hydroxypropanolol [periplasm]

101. 4-Hydroxypropanolol diffusion extracellular to periplasm (4OH_PROPLtex)
   4-Hydroxypropanolol [extracellular space] <=> 4-Hydroxypropanolol [periplasm]

102. 4-Hydroxy Triazolam Glucuronide diffusion extracellular to periplasm (4OH_TRZ_GLCtex)
   4-Hydroxy Triazolam Glucuronide [extracellular space] <=> 4-Hydroxy Triazolam Glucuronide [periplasm]

103. Glucuronate transport in via proton symport 4-Hydroxy Triazolam Glucuronide, periplasmatic (4OH_TRZ_GLCt2pp)
   4-Hydroxy Triazolam Glucuronide [periplasm] + proton [periplasm] => 4-Hydroxy Triazolam Glucuronide [cytosol] + proton [cytosol]

104. beta-glucuronidase reaction product export 4-Hydroxytriazolam, periplasmatic (4OH_TRZtepp)
   4-Hydroxytriazolam [cytosol] => 4-Hydroxytriazolam [periplasm]

105. 4-Hydroxytriazolam diffusion extracellular to periplasm (4OH_TRZtex)
   4-Hydroxytriazolam [extracellular space] <=> 4-Hydroxytriazolam [periplasm]

106. 4-Hydroxyvoriconazole Glucuronide diffusion extracellular to periplasm (4OH_VCZ_GLCtex)
   4-Hydroxyvoriconazole Glucuronide [extracellular space] <=> 4-Hydroxyvoriconazole Glucuronide [periplasm]

107. Glucuronate transport in via proton symport 4-Hydroxyvoriconazole Glucuronide, periplasmatic (4OH_VCZ_GLCt2pp)
   4-Hydroxyvoriconazole Glucuronide [periplasm] + proton [periplasm] => 4-Hydroxyvoriconazole Glucuronide [cytosol] + proton [cytosol]

108. beta-glucuronidase reaction product export 4-Hydroxyvoriconazole, periplasmatic (4OH_VCZtepp)
   4-Hydroxyvoriconazole [cytosol] => 4-Hydroxyvoriconazole [periplasm]

109. 4-Hydroxyvoriconazole diffusion extracellular to periplasm (4OH_VCZtex)
   4-Hydroxyvoriconazole [extracellular space] <=> 4-Hydroxyvoriconazole [periplasm]

110. 5-Fluorouracil diffusion extracellular to periplasm (5FURAtex)
   5-Fluorouracil [extracellular space] <=> 5-Fluorouracil [periplasm]

111. 5-Fluorouracil transport via Faciliated Diffusion, periplasmatic (5FURAtpp)
   5-Fluorouracil [periplasm] <=> 5-Fluorouracil [cytosol]

112. 5-hydroxy-fluvastatin-glucuronide diffusion extracellular to periplasm (5OHFVSGLUtex)
   5-hydroxy-fluvastatin-glucuronide [extracellular space] <=> 5-hydroxy-fluvastatin-glucuronide [periplasm]

113. Glucuronate transport in via proton symport 5-hydroxy-fluvastatin-glucuronide, periplasmatic (5OHFVSGLUt2pp)
   5-hydroxy-fluvastatin-glucuronide [periplasm] + proton [periplasm] => 5-hydroxy-fluvastatin-glucuronide [cytosol] + proton [cytosol]

114. beta-glucuronidase reaction product export 5-hydroxy-fluvastatin, periplasmatic (5OHFVStepp)
   5-hydroxy-fluvastatin [cytosol] => 5-hydroxy-fluvastatin [periplasm]

115. 5-hydroxy-fluvastatin diffusion extracellular to periplasm (5OHFVStex)
   5-hydroxy-fluvastatin [extracellular space] <=> 5-hydroxy-fluvastatin [periplasm]

116. 5-Hydroxy-Sulfapyridine-O-Glucuronide diffusion extracellular to periplasm (5OH_SULFP_GLCtex)
   5-Hydroxy-Sulfapyridine-O-Glucuronide [extracellular space] <=> 5-Hydroxy-Sulfapyridine-O-Glucuronide [periplasm]

117. Glucuronate transport in via proton symport 5-Hydroxy-Sulfapyridine-O-Glucuronide, periplasmatic (5OH_SULFP_GLCt2pp)
   5-Hydroxy-Sulfapyridine-O-Glucuronide [periplasm] + proton [periplasm] => 5-Hydroxy-Sulfapyridine-O-Glucuronide [cytosol] + proton [cytosol]

118. beta-glucuronidase reaction product export 5-Hydroxy-Sulfapyridine, periplasmatic (5OH_SULFPtepp)
   5-Hydroxy-Sulfapyridine [cytosol] => 5-Hydroxy-Sulfapyridine [periplasm]

119. 5-Hydroxy-Sulfapyridine diffusion extracellular to periplasm (5OH_SULFPtex)
   5-Hydroxy-Sulfapyridine [extracellular space] <=> 5-Hydroxy-Sulfapyridine [periplasm]

120. 6-beta-OH-gliclazide-glucuronide diffusion extracellular to periplasm (6BHGLZGLCtex)
   6-beta-OH-gliclazide-glucuronide [extracellular space] <=> 6-beta-OH-gliclazide-glucuronide [periplasm]

121. Glucuronate transport in via proton symport 6-beta-OH-gliclazide-glucuronide, periplasmatic (6BHGLZGLCt2pp)
   6-beta-OH-gliclazide-glucuronide [periplasm] + proton [periplasm] => 6-beta-OH-gliclazide-glucuronide [cytosol] + proton [cytosol]

122. beta-glucuronidase reaction product export 6-beta-OH-gliclazide, periplasmatic (6BHGLZtepp)
   6-beta-OH-gliclazide [cytosol] => 6-beta-OH-gliclazide [periplasm]

123. 6-beta-OH-gliclazide diffusion extracellular to periplasm (6BHGLZtex)
   6-beta-OH-gliclazide [extracellular space] <=> 6-beta-OH-gliclazide [periplasm]

124. 6-hydroxy-fluvastatin-glucuronide diffusion extracellular to periplasm (6OHFVSGLUtex)
   6-hydroxy-fluvastatin-glucuronide [extracellular space] <=> 6-hydroxy-fluvastatin-glucuronide [periplasm]

125. Glucuronate transport in via proton symport 6-hydroxy-fluvastatin-glucuronide, periplasmatic (6OHFVSGLUt2pp)
   6-hydroxy-fluvastatin-glucuronide [periplasm] + proton [periplasm] => 6-hydroxy-fluvastatin-glucuronide [cytosol] + proton [cytosol]

126. beta-glucuronidase reaction product export 6-hydroxy-fluvastatin, periplasmatic (6OHFVStepp)
   6-hydroxy-fluvastatin [cytosol] => 6-hydroxy-fluvastatin [periplasm]

127. 6-hydroxy-fluvastatin diffusion extracellular to periplasm (6OHFVStex)
   6-hydroxy-fluvastatin [extracellular space] <=> 6-hydroxy-fluvastatin [periplasm]

128. 7-Aminoclonazepam diffusion extracellular to periplasm (7A_CZPtex)
   7-Aminoclonazepam [extracellular space] <=> 7-Aminoclonazepam [periplasm]

129. 7-beta-OH-gliclazide-glucuronide diffusion extracellular to periplasm (7BHGLZGLCtex)
   7-beta-OH-gliclazide-glucuronide [extracellular space] <=> 7-beta-OH-gliclazide-glucuronide [periplasm]

130. Glucuronate transport in via proton symport (in),7-beta-OH-gliclazide-glucuronide, periplasmatic (7BHGLZGLCt2pp)
   7-beta-OH-gliclazide-glucuronide [periplasm] + proton [periplasm] => 7-beta-OH-gliclazide-glucuronide [cytosol] + proton [cytosol]

131. beta-glucuronidase reaction product export,7-beta-OH-gliclazide, periplasmatic (7BHGLZtepp)
   7-beta-OH-gliclazide [cytosol] => 7-beta-OH-gliclazide [periplasm]

132. 7-beta-OH-gliclazide diffusion extracellular to periplasm (7BHGLZtex)
   7-beta-OH-gliclazide [extracellular space] <=> 7-beta-OH-gliclazide [periplasm]

133. 7-hydroxy-Efavirenz Glucuronide diffusion extracellular to periplasm (7OH_EFV_GLCtex)
   7-hydroxy-Efavirenz Glucuronide [extracellular space] <=> 7-hydroxy-Efavirenz Glucuronide [periplasm]

134. Glucuronate transport in via proton symport 7-hydroxy-Efavirenz Glucuronide, periplasmatic (7OH_EFV_GLCt2pp)
   7-hydroxy-Efavirenz Glucuronide [periplasm] + proton [periplasm] => 7-hydroxy-Efavirenz Glucuronide [cytosol] + proton [cytosol]

135. beta-glucuronidase reaction product export 7-hydroxy-Efavirenz, periplasmatic (7OH_EFVtepp)
   7-hydroxy-Efavirenz [cytosol] => 7-hydroxy-Efavirenz [periplasm]

136. 7-hydroxy-Efavirenz diffusion extracellular to periplasm (7OH_EFVtex)
   7-hydroxy-Efavirenz [extracellular space] <=> 7-hydroxy-Efavirenz [periplasm]

137. 8,14-Dihydroxyefavirenz Glucuronide diffusion extracellular to periplasm (814DIOH_EFV_GLCtex)
   8,14-Dihydroxyefavirenz Glucuronide [extracellular space] <=> 8,14-Dihydroxyefavirenz Glucuronide [periplasm]

138. Glucuronate transport in via proton symport 8 14-Dihydroxyefavirenz Glucuronide, periplasmatic (814DIOH_EFV_GLCt2pp)
   8,14-Dihydroxyefavirenz Glucuronide [periplasm] + proton [periplasm] => 8,14-Dihydroxyefavirenz Glucuronide [cytosol] + proton [cytosol]

139. beta-glucuronidase reaction product export 8 14-Dihydroxyefavirenz, periplasmatic (814DIOH_EFVtepp)
   8,14-Dihydroxyefavirenz [cytosol] => 8,14-Dihydroxyefavirenz [periplasm]

140. 8,14-Dihydroxyefavirenz diffusion extracellular to periplasm (814DIOH_EFVtex)
   8,14-Dihydroxyefavirenz [extracellular space] <=> 8,14-Dihydroxyefavirenz [periplasm]

141. 8-hydroxy-Efavirenz Glucuronide diffusion extracellular to periplasm (8OH_EFV_GLCtex)
   8-hydroxy-Efavirenz Glucuronide [extracellular space] <=> 8-hydroxy-Efavirenz Glucuronide [periplasm]

142. Glucuronate transport in via proton symport 8-hydroxy-Efavirenz Glucuronide, periplasmatic (8OH_EFV_GLCt2pp)
   8-hydroxy-Efavirenz Glucuronide [periplasm] + proton [periplasm] => 8-hydroxy-Efavirenz Glucuronide [cytosol] + proton [cytosol]

143. beta-glucuronidase reaction product export 8-hydroxy-Efavirenz, periplasmatic (8OH_EFVtepp)
   8-hydroxy-Efavirenz [cytosol] => 8-hydroxy-Efavirenz [periplasm]

144. 8-hydroxy-Efavirenz diffusion extracellular to periplasm (8OH_EFVtex)
   8-hydroxy-Efavirenz [extracellular space] <=> 8-hydroxy-Efavirenz [periplasm]

145. acetaldehyde diffusion extracellular to periplasm (ACALDtex)
   Acetaldehyde [extracellular space] <=> Acetaldehyde [periplasm]

146. Acetaldehyde Reversible Transport, periplasmatic (ACALDtpp)
   Acetaldehyde [periplasm] <=> Acetaldehyde [cytosol]

147. N-acetyl-D-glucosamine diffusion extracellular to periplasm (ACGAMtex)
   N-acetyl-D-glucosamine [extracellular space] <=> N-acetyl-D-glucosamine [periplasm]

148. N-acetylglucosamine transport via proton symport irreversible, periplasmatic (ACGAMt2pp)
   N-acetyl-D-glucosamine [periplasm] + proton [periplasm] => N-acetyl-D-glucosamine [cytosol] + proton [cytosol]

149. N-Acetyl-D-glucosamine transport via PEP:Pyr PTS, periplasmatic (ACGAptspp)
   N-acetyl-D-glucosamine [periplasm] + Phosphoenolpyruvate [cytosol] => N-acetyl-D-glucosamine 6-phosphate(2-) [cytosol] + Pyruvate [cytosol]

150. Transport of Pyruvate Reversible via Proton Symport, periplasmatic (PYRt2rpp)
   proton [periplasm] + Pyruvate [periplasm] <=> proton [cytosol] + Pyruvate [cytosol]

151. Acetaminophen glucuronide diffusion extracellular to periplasm (ACMPGLUtex)
   Acetaminophen glucuronide [extracellular space] <=> Acetaminophen glucuronide [periplasm]

152. Glucuronate transport in via proton symport Acetaminophen glucuronide, periplasmatic (ACMPGLUt2pp)
   Acetaminophen glucuronide [periplasm] + proton [periplasm] => Acetaminophen glucuronide [cytosol] + proton [cytosol]

153. Acetaminophen Glucuronide diffusion extracellular to periplasm (ACMP_GLCtex)
   Acetaminophen Glucuronide [extracellular space] <=> Acetaminophen Glucuronide [periplasm]

154. Glucuronate transport in via proton symport Acetaminophen Glucuronide, periplasmatic (ACMP_GLCt2pp)
   Acetaminophen Glucuronide [periplasm] + proton [periplasm] => Acetaminophen Glucuronide [cytosol] + proton [cytosol]

155. beta-glucuronidase reaction product export Acetaminophen, periplasmatic (ACMPtepp)
   acetaminophen/ paracetamol [cytosol] => acetaminophen/ paracetamol [periplasm]

156. acetaminophen/ paracetamol diffusion extracellular to periplasm (ACMPtex)
   acetaminophen/ paracetamol [extracellular space] <=> acetaminophen/ paracetamol [periplasm]

157. N-acetylneuraminate diffusion extracellular to periplasm (ACNAMtex)
   N-acetylneuraminate [extracellular space] <=> N-acetylneuraminate [periplasm]

158. N-acetylneuraminic acid uptake via ABC transporter, periplasmatic (ACNAMabcpp)
   N-acetylneuraminate [periplasm] + ATP [cytosol] + Water [cytosol] => N-acetylneuraminate [cytosol] + ADP [cytosol] + proton [cytosol] + hydrogenphosphate [cytosol]

159. Acetyl 4-Aminobenzoylglycine Glucuronide diffusion extracellular to periplasm (AC_AMN_B_GLY_GLCtex)
   Acetyl 4-Aminobenzoylglycine Glucuronide [extracellular space] <=> Acetyl 4-Aminobenzoylglycine Glucuronide [periplasm]

160. Glucuronate transport in via proton symport Acetyl 4-Aminobenzoylglycine Glucuronide, periplasmatic (AC_AMN_B_GLY_GLCt2pp)
   Acetyl 4-Aminobenzoylglycine Glucuronide [periplasm] + proton [periplasm] => Acetyl 4-Aminobenzoylglycine Glucuronide [cytosol] + proton [cytosol]

161. beta-glucuronidase reaction product export Acetyl 4-Aminobenzoylglycine, periplasmatic (AC_AMN_B_GLYtepp)
   Acetyl 4-Aminobenzoylglycine [cytosol] => Acetyl 4-Aminobenzoylglycine [periplasm]

162. Acetyl 4-Aminobenzoylglycine diffusion extracellular to periplasm (AC_AMN_B_GLYtex)
   Acetyl 4-Aminobenzoylglycine [extracellular space] <=> Acetyl 4-Aminobenzoylglycine [periplasm]

163. acetate diffusion extracellular to periplasm (ACtex)
   Acetate [extracellular space] <=> Acetate [periplasm]

164. acetate transporter, periplasmatic (ACtrpp)
   Acetate [periplasm] <=> Acetate [cytosol]

165. Adenine diffusion extracellular to periplasm (ADEtex)
   Adenine [extracellular space] <=> Adenine [periplasm]

166. Adenosine diffusion extracellular to periplasm (ADNtex)
   Adenosine [extracellular space] <=> Adenosine [periplasm]